One subsystem of Prevotella copri CB7 DSM 18205 (maitevs/proyecto_redes), a genome-scale metabolic model of Segatella copri DSM 18205: 3 reactions and 6 genes.
The model file names no subsystems; reactions are grouped by the subsystem or pathway that their identifiers have in BiGG, VMH, KEGG or MetaCyc, so a group may be only a fragment of its pathway.

1. 2 dehydropantoate 2 reductase
   2-Dehydropantoate + H+ + NADPH <-> NADP+ + (R)-Pantoate  (cytosol)
   Genes: 537011.5.peg.1331 or 537011.5.peg.3673

2. Phosphopantetheine Adenylyltransferase (Ec 2.7.7.3)
   ATP-energy + H+ + Pantetheine 4-phosphate -> Dephospho-CoA + Diphosphate  (cytosol)
   Genes: 537011.5.peg.4994 or 537011.5.peg.917

3. (R)-4-Phosphopantothenate:L-Cysteine Ligase Ec:6.3.2.5
   D-4-Phosphopantothenate + CTP + L-cysteine -> N-((R)-4-Phosphopantothenoyl)-L-cysteine + CMP + H+ + Diphosphate  (cytosol)
   Genes: 537011.5.peg.2169 or 537011.5.peg.2995

Subsystem: COA SYNTHESIS